Glycine, serine, alanine, and threonine metabolism in Clostridium botulinum E1 str. 'BoNT E Beluga'
Subsystem of AGORA 1.03 Clostridium botulinum E1 str. 'BoNT E Beluga', a genome-scale metabolic model of Clostridium botulinum E1 str. 'BoNT E Beluga'. It holds 15 reactions and 18 genes.

1. aspartate kinase, irreversible
   L-aspartate(1-) + ATP -> 4-Phospho-L-aspartate + ADP  (cytosol)

2. aspartate-semialdehyde dehydrogenase, EC 1.2.1.11
   L-Aspartate 4-semialdehyde + NADP+ + phosphate <-> 4-Phospho-L-aspartate + H+ + NADPH  (cytosol)
   Genes: 536233.3.peg.1180

3. choline dehydrogenase, EC 1.1.1, 1.1.1.1
   Choline + NAD+ -> betaine aldehyde + H+ + NADH  (cytosol)
   Genes: g.2143.peg.3080 or g.2143.peg.1096 or g.2143.peg.216 or g.2143.peg.3040 or g.2143.peg.1967

4. glycine cleavage complex, EC 2.1.2.10
   S-Aminomethyldihydrolipoylprotein + 5,6,7,8-Tetrahydrofolate -> Dihydrolipolprotein + 5,10-Methylenetetrahydrofolate + Ammonium  (cytosol)
   Genes: g.2143.peg.1911

5. glycine-cleavage complex, EC 1.8.1.4
   Dihydrolipolprotein + NAD+ -> H+ + Lipoylprotein + NADH  (cytosol)
   Genes: g.2143.peg.687

6. homoserine dehydrogenase (NADH)
   L-homoserine + NAD+ <-> L-Aspartate 4-semialdehyde + H+ + NADH  (cytosol)
   Genes: 536233.3.peg.2715

7. homoserine dehydrogenase (NADPH), EC 1.1.1.3
   L-homoserine + NADP+ <-> L-Aspartate 4-semialdehyde + H+ + NADPH  (cytosol)
   Genes: 536233.3.peg.2715

8. homoserine kinase, EC 2.7.1.39
   ATP + L-homoserine -> ADP + H+ + O-phosphonato-L-homoserine(2-)  (cytosol)
   Genes: 536233.3.peg.697

9. Threonine Synthase, EC 4.2.3.1
   H2O + O-phosphonato-L-homoserine(2-) -> phosphate + L-threonine  (cytosol)
   Genes: 536233.3.peg.696

10. L-Threonine Deaminase, EC 4.3.1.19
   L-threonine -> 2-Oxobutanoate + Ammonium  (cytosol)
   Genes: 536233.3.peg.2683

11. 3-Phospho-D-glycerateNAD+ 2-oxidoreductase
   3-Phospho-D-glycerate + NAD+ <-> 3-phosphonatooxypyruvate(3-) + H+ + NADH  (cytosol)
   Genes: 536233.3.peg.2790 or 536233.3.peg.3702

12. Phosphoserine Transaminase, EC 2.6.1.52
   3-phosphonatooxypyruvate(3-) + L-glutamate(1-) -> 2-Oxoglutarate + O-Phospho-L-serine  (cytosol)

13. Phosphoserine Phosphatase (L-Serine), EC 3.1.3.3
   H2O + O-Phospho-L-serine -> phosphate + L-serine  (cytosol)
   Genes: 536233.3.peg.1108 or 536233.3.peg.2930

14. glycine hydroxymethyltransferase
   L-serine + 5,6,7,8-Tetrahydrofolate -> Glycine + H2O + 5,10-Methylenetetrahydrofolate  (cytosol)
   Genes: 536233.3.peg.2672

15. serine-pyruvate aminotransferase, EC 2.6.1.51
   pyruvate + L-serine <-> L-alanine + 3-hydroxypyruvate  (cytosol)
   Genes: g.2143.peg.3183